Path2Models BMID000000142534: Sulfur metabolism
Organism: Enterobacter cloacae subsp. dissolvens SDM
14 reactions and 14 genes.
The model assigns no subsystems; reactions are grouped by the KEGG pathway of their KEGG reaction, so a group may be only a fragment of its pathway. Arrows are two-way because the pipeline did not curate directions.

- acetate + L-cysteine zwitterion ⇌ O-acetyl-L-serine zwitterion + hydrogen sulfide in the intracellular. O3-acetyl-L-serine:hydrogen-sulfide 2-amino-2-carboxyethyltransferase (EC 2.5.1.47, 2.5.1.49, 2.5.1.65, 4.2.99.8), encoded by A3UG_05150 or A3UG_16465 or A3UG_16490.
- CoA + O-acetyl-L-serine zwitterion ⇌ acetyl-CoA(4-) + L-serine in the intracellular. acetyl-CoA:L-serine O-acetyltransferase (EC 2.3.1.30), encoded by A3UG_00835.
- O-succinyl-L-homoserinate(1-) + hydrogen sulfide ⇌ homocysteine zwitterion + succinate(2-) in the intracellular. O4-succinyl-L-homoserine:hydrogen sulfide S-(3-amino-3-carboxypropyl)transferase (EC 2.5.1.-, 2.5.1.48, 4.2.99.9), encoded by A3UG_22400.
- CO(2) + ammonioacetaldehyde + succinate(2-) + HSO(3)(-) ⇌ 2-oxoglutarate + taurine + dioxygen in the intracellular. Taurine, 2-oxoglutarate:O2 oxidoreductase (sulfite-forming) (EC 1.14.11.17), encoded by A3UG_04745.
- 3 H2O + 3 NADP(+) + hydrogen sulfide ⇌ 3 H(+) + 3 NADPH + HSO(3)(-) in the intracellular. hydrogen-sulfide:NADP+ oxidoreductase (EC 1.8.1.2, 1.8.2.2), encoded by A3UG_18055 or A3UG_18060.
- H(+) + thioredoxin disulfide + adenosine 3',5'-bisphosphate + HSO(3)(-) ⇌ thioredoxin + 3'-phosphoadenosine-5'-phosphosulfate in the intracellular. adenosine 3',5'-bisphosphate,sulfite:oxidized-thioredoxin oxidoreductase (3'-phosphoadenosine-5'-phosphosulfate -forming) (EC 1.8.4.8), encoded by A3UG_18050.
- H(+) + 3'-phosphoadenosine-5'-phosphosulfate + ADP ⇌ adenosine 5'-phosphosulfate + ATP in the intracellular. ATP:adenylylsulfate 3'-phosphotransferase (EC 2.7.1.25), encoded by A3UG_18025 or A3UG_02340.
- H(+) + ATP + sulfate ⇌ diphosphate(3-) + adenosine 5'-phosphosulfate in the intracellular. ATP:sulfate adenylyltransferase (EC 2.7.7.4), encoded by A3UG_18030 or A3UG_18035.
- H2O + 3'-phosphoadenosine-5'-phosphosulfate ⇌ adenosine 5'-phosphosulfate + phosphate in the intracellular. 3'-Phospho-5'-adenylyl sulfate 3'-phosphohydrolase (EC 3.1.3.7), encoded by A3UG_02340 or A3UG_18025.
- H(+) + sulfate + ADP ⇌ adenosine 5'-phosphosulfate + phosphate in the intracellular. ADP:sulfate adenylyltransferase (EC 2.7.7.5), encoded by A3UG_18030 or A3UG_18035.
- H2O + adenosine 5'-phosphosulfate ⇌ 2 H(+) + AMP + sulfate in the intracellular. Adenylylsulfate sulfohydrolase (EC 3.6.2.1), encoded by A3UG_18030 or A3UG_18035.
- 8 H(+) + 3 reduced ferredoxin + HSO(3)(-) ⇌ 3 oxidized ferredoxin + 3 H2O + hydrogen sulfide in the intracellular. Hydrogen-sulfide:ferredoxin oxidoreductase (EC 1.8.7.1), encoded by A3UG_18055 or A3UG_18060.
- 3 H2O + hydrogen sulfide + an oxidized electron acceptor ⇌ 6 H(+) + AH2 + HSO(3)(-) in the intracellular. hydrogen-sulfide:acceptor oxidoreductase (EC 1.8.99.1), encoded by A3UG_18055 or A3UG_18060.
- CoA + O-succinyl-L-homoserinate(1-) ⇌ L-homoserine zwitterion + succinyl-CoA(5-) in the intracellular. Succinyl-CoA:L-homoserine O-succinyltransferase (EC 2.3.1.46), encoded by A3UG_01330.